One subsystem of CS_bin_22_pep (JianfengLiu1/Biohydrogen_GEMs_iMeta), a genome-scale metabolic model of an organism or community that the file does not name: 4 reactions and 3 genes.
The model file names no subsystems; reactions are grouped by the subsystem or pathway that their identifiers have in BiGG, VMH, KEGG or MetaCyc, so a group may be only a fragment of its pathway.

- H+ + Ornithine -> CO2 + Putrescine in the cytosol. Ornithine Decarboxylase (EC 4.1.1.17), encoded by CS_bin_22_GM000369. Rhea 22964, 22965; KEGG R00670; MetaNetX MNXR102209.
- 2-Oxoglutarate + Ornithine <-> L-Glutamate 5-semialdehyde + L-Glutamate in the cytosol. Ornithine transaminase (EC 2.6.1.13), encoded by CS_bin_22_GM000865. Rhea 25160, 25161; KEGG R00667; MetaNetX MNXR102220.
- L-Glutamate 5-semialdehyde -> 1-Pyrroline-5-carboxylate + H2O + H+ in the cytosol. L-glutamate 5-semialdehyde dehydratase (spontaneous), spontaneous (no gene). Rhea 28234, 28235; KEGG R03314; MetaNetX MNXR99897.
- 1-Pyrroline-5-carboxylate + 2 H2O + NAD+ -> L-Glutamate + H+ + NADH in the cytosol. 1-pyrroline-5-carboxylate dehydrogenase (EC 1.2.1.88, 1.5.1.12), encoded by CS_bin_22_GM000804. Rhea 16417, 16418; KEGG R00707; MetaNetX MNXR102301.

Subsystem: Arginine and proline metabolism